EMBL GEMs Delftia acidovorans SPH 1: Amino acids and related molecules
Organism: Delftia acidovorans SPH 1
7 reactions and 3 genes.
The model file names no subsystems; reactions are grouped by the subsystem or pathway that their identifiers have in BiGG, VMH, KEGG or MetaCyc, so a group may be only a fragment of its pathway.

- L-Arginine + H2O -> Urea + L Ornithine in the cytosol. Arginase (EC 3.5.3.1), encoded by WP_012202613.1.
- N2-Acetyl-L-ornithine + L-Glutamate <-> N-Acetyl-L-glutamate + L Ornithine in the cytosol. Ornithine transacetylase (EC 2.3.1.35), no gene assigned.
- (R)-2,3-Dihydroxy-3-methylpentanoate -> H2O + R 2 Oxo 3 methylpentanoate in the cytosol. Dihydroxy acid dehydratase  2 3 dihydroxy 3 methylpentanoate, encoded by WP_012205737.1.
- H2O + L-Isoleucine + NAD+ <-> H+ + NADH + Ammonium + R 2 Oxo 3 methylpentanoate in the cytosol. Isoleucine dehydrogenase (EC 1.4.1.20, 1.4.1.9), no gene assigned.
- L-Glutamate + 3-(Imidazol-4-yl)-2-oxopropyl phosphate -> 2-Oxoglutarate + H+ + L-Histidinol phosphate in the cytosol. Histidinol phosphate transaminase (EC 2.6.1.9), encoded by WP_012202093.1.
- CoA + NAD+ + S Methylmalonate semialdehyde -> CO2 + NADH + Propanoyl-CoA in the cytosol. Methylmalonate semialdehyde dehydrogenase  acylating, no gene assigned.
- H2O + S-Ribosyl-L-homocysteine -> L-Homocysteine + D-Ribose in the cytosol. 5 deoxyribos 5 ylhomocysteinase (EC 4.4.1.21), no gene assigned.